One subsystem of [Clostridium]_aminophilum_RFS29_SEED_model (elenagasl/regolith-fertilization-models), a genome-scale metabolic model of [Clostridium] aminophilum: 18 reactions and 25 genes.
The model file names no subsystems; reactions are grouped by the subsystem or pathway that their identifiers have in BiGG, VMH, KEGG or MetaCyc, so a group may be only a fragment of its pathway.

1. ATP:L-aspartate 4-phosphotransferase, EC 2.7.2.4
   ATP + L-Aspartate <-> ADP + 4-Phospho-L-aspartate  (cytosol_0)
   Genes: fig|1526.33.peg.2379

2. L-Aspartate-4-semialdehyde:NADP+ oxidoreductase (phosphorylating), EC 1.2.1.11
   NADPH + H+ + 4-Phospho-L-aspartate -> NADP + Phosphate + L-Aspartate4-semialdehyde  (cytosol_0)
   Genes: fig|1526.33.peg.1651 or fig|1526.33.peg.1651

3. L-Homoserine:NAD+ oxidoreductase, EC 1.1.1.3
   NAD + L-Homoserine <-> NADH + H+ + L-Aspartate4-semialdehyde  (cytosol_0)
   Genes: (fig|1526.33.peg.2521 or fig|1526.33.peg.1000) or (fig|1526.33.peg.1000 or fig|1526.33.peg.2521)

4. L-Homoserine:NADP+ oxidoreductase, EC 1.1.1.3
   NADP + L-Homoserine <-> NADPH + H+ + L-Aspartate4-semialdehyde  (cytosol_0)
   Genes: (fig|1526.33.peg.2521 or fig|1526.33.peg.1000) or (fig|1526.33.peg.1000 or fig|1526.33.peg.2521)

5. ATP:(R)-glycerate 3-phosphotransferase, EC 2.7.1.31
   ATP + Glycerate <-> ADP + H+ + 3-Phosphoglycerate  (cytosol_0)
   Genes: fig|1526.33.peg.1964 or fig|1526.33.peg.2458

6. 3-Phospho-D-glycerate:NAD+ 2-oxidoreductase, EC 1.1.1.95
   NAD + 3-Phosphoglycerate <-> NADH + H+ + 3-Phosphonooxypyruvate  (cytosol_0)
   Genes: fig|1526.33.peg.1906 or fig|1526.33.peg.2197 or fig|1526.33.peg.1843 or fig|1526.33.peg.1963 or fig|1526.33.peg.423 or fig|1526.33.peg.331

7. 3-Phosphoserine:2-oxoglutarate aminotransferase, EC 2.6.1.52
   2-Oxoglutarate + phosphoserine <-> L-Glutamate + 3-Phosphonooxypyruvate  (cytosol_0)
   Genes: fig|1526.33.peg.1905

8. ATP:L-homoserine O-phosphotransferase, EC 2.7.1.39
   ATP + L-Homoserine <-> ADP + H+ + O-Phospho-L-homoserine  (cytosol_0)
   Genes: fig|1526.33.peg.1016

9. O phospho L homoserine phosphate lyase adding waterL threonine forming, EC 4.2.3.1, 4.2.99.2
   H2O + O-Phospho-L-homoserine -> Phosphate + L-Threonine  (cytosol_0)
   Genes: fig|1526.33.peg.343

10. L threonine ammonia lyase 2 oxobutanoate forming, EC 4.3.1.19
   L-Threonine -> NH3 + 2-Oxobutyrate  (cytosol_0)
   Genes: fig|1526.33.peg.446

11. L threonine acetaldehyde lyase glycine forming, EC 4.1.2.5
   L-Threonine <-> Glycine + Acetaldehyde  (cytosol_0)
   Genes: fig|1526.33.peg.1396

12. L-Arginine:glycine amidinotransferase, EC 2.1.4.1
   Glycine + L-Arginine <-> Ornithine + Glycocyamine  (cytosol_0)
   Genes: fig|1526.33.peg.2184 or fig|1526.33.peg.583

13. O phospho L serine phosphohydrolase, EC 3.1.3.3
   H2O + phosphoserine -> Phosphate + L-Serine  (cytosol_0)
   Genes: fig|1526.33.peg.1016

14. L-serine ammonia-lyase, EC 4.2.1.13, 4.3.1.17, 4.3.1.19
   L-Serine -> NH3 + Pyruvate  (cytosol_0)
   Genes: fig|1526.33.peg.1800 and fig|1526.33.peg.1801

15. L serine hydro lyase adding 1 C indol 3 ylglycerol 3 phosphate L tryptophan and glyceraldehyde 3 phosphate forming, EC 4.2.1.20
   L-Serine + Indoleglycerol phosphate -> H2O + L-Tryptophan + Glyceraldehyde3-phosphate  (cytosol_0)
   Genes: fig|1526.33.peg.2443 and fig|1526.33.peg.2442

16. rxn12191, EC 1.1.1.-, 1.1.1.1
   NADP + Choline <-> NADPH + H+ + Betaine aldehyde  (cytosol_0)
   Genes: fig|1526.33.peg.1

17. choline dehydrogenase, EC 1.1.1.1
   NAD + Choline <-> NADH + H+ + Betaine aldehyde  (cytosol_0)
   Genes: fig|1526.33.peg.1

18. S aminomethyldihydrolipoylprotein 6S tetrahydrofolate aminomethyltransferase ammonia forming, EC 2.1.2.10
   Tetrahydrofolate + S-Aminomethyldihydrolipoylprotein -> NH3 + 5-10-Methylenetetrahydrofolate + Dihydrolipolprotein  (cytosol_0)
   Genes: fig|1526.33.peg.2111

Genes: fig|1526.33.peg.1800, fig|1526.33.peg.1801, fig|1526.33.peg.2379, fig|1526.33.peg.1964, fig|1526.33.peg.2458, fig|1526.33.peg.2521, fig|1526.33.peg.1000, fig|1526.33.peg.1651, fig|1526.33.peg.446, fig|1526.33.peg.1016, fig|1526.33.peg.2184, fig|1526.33.peg.583, fig|1526.33.peg.1, fig|1526.33.peg.343, fig|1526.33.peg.1906, fig|1526.33.peg.2197, fig|1526.33.peg.1843, fig|1526.33.peg.1963, fig|1526.33.peg.423, fig|1526.33.peg.331, fig|1526.33.peg.2111, fig|1526.33.peg.1396, fig|1526.33.peg.2443, fig|1526.33.peg.2442, fig|1526.33.peg.1905

Subsystem: Glycine, serine and threonine metabolism